blankName (saracardoso/Metabolic_Models): Thiamine metabolism
Organism: Homo sapiens
6 reactions and 3 genes.

1. MAR08744
   H2O + thiamin-PP -> H+ + Pi + thiamin-P  (mitochondria)
   Genes: NTPCR Closed in the default model.

2. MAR04204, EC 2.7.6.2
   ATP + thiamin -> AMP + H+ + thiamin-PP  (cytosol)
   Genes: TPK1

3. MAR04206, EC 2.7.6.2
   ATP + thiamin-PP -> ADP + thiamin-PPP  (cytosol)
   Genes: TPK1

4. MAR04207, EC 3.6.1.28
   H2O + thiamin-PPP -> H+ + Pi + thiamin-PP  (cytosol)
   Genes: THTPA

5. MAR04208, EC 3.6.1.15
   H2O + thiamin-PP -> H+ + Pi + thiamin-P  (cytosol)
   Genes: NTPCR Closed in the default model.

6. MAR08748
   H2O + thiamin-P -> Pi + thiamin  (cytosol) Closed in the default model.

Genes: TPK1, THTPA, NTPCR